One subsystem of Path2Models BMID000000142803, a genome-scale metabolic model of Candidatus Kinetoplastibacterium desouzaii TCC079E: 4 reactions and 4 genes.
The model assigns no subsystems; reactions are grouped by the KEGG pathway of their KEGG reaction, so a group may be only a fragment of its pathway. Arrows are two-way because the pipeline did not curate directions.

1. R04951, EC 3.4.11.1, 3.4.11.2, 3.4.11.23, 3.4.13.-
   H2O + R-S-Cysteinylglycine ⇌ S-alkyl-L-cysteine + glycine  (intracellular)
   Genes: CDSE_0622 or CDSE_0728

2. gamma-L-glutamyl-L-cysteine:glycine ligase (ADP-forming), EC 6.3.2.3
   H(+) + glutathione + ADP + phosphate ⇌ glycine + ATP + L-gamma-glutamyl-L-cysteinate(1-)  (intracellular)
   Genes: CDSE_0464

3. L-glutamate:L-cysteine gamma-ligase (ADP-forming), EC 6.3.2.2
   H(+) + L-gamma-glutamyl-L-cysteinate(1-) + ADP + phosphate ⇌ ATP + L-cysteine zwitterion + L-glutamate  (intracellular)
   Genes: CDSE_0272

4. L-cysteinylglycine dipeptidase, EC 3.4.11.1, 3.4.11.2, 3.4.11.23, 3.4.13.-, 3.4.13.18, 3.4.13.3
   H2O + L-cysteinylglycine ⇌ glycine + L-cysteine zwitterion  (intracellular)
   Genes: CDSE_0622 or CDSE_0728

Genes: CDSE_0622, CDSE_0728, CDSE_0464, CDSE_0272

Subsystem: Glutathione metabolism